Organism: Mus musculus
Category: Metabolic

Summary
A triglyceride (TG, triacylglycerol, TAG, or triacylglyceride) is an ester derived from glycerol and three fatty acids. Triglycerides are the main constituents of body fat in humans and other animals, as well as vegetable fat. They are also present in the blood to enable the bidirectional transference of adipose fat and blood glucose from the liver, and are a major component of human skin oils (Wikipedia). De novo biosynthesis of triglycerides is also known as the phosphatidic acid pathway, and it is mainly associated with the liver and adipose tissue. All membrane-localized enzymes are coloured dark green in the image. First, dihydroxyacetone phosphate (or glycerone phosphate) from glycolysis is used by the cytosolic enzyme glycerol-3-phosphate dehydrogenase [NAD(+)] to synthesize sn-glycerol 3-phosphate. Second, the mitochondrial outer membrane enzyme glycerol-3-phosphate acyltransferase esterifies an acyl-group to the sn-1 position of sn-glycerol 3-phosphate to form 1-acyl-sn-glycerol 3-phosphate (lysophosphatidic acid or LPA). The next three steps are localized to the endoplasmic reticulum membrane. The enzyme 1-acyl-sn-glycerol-3-phosphate acyltransferase converts LPA into phosphatidic acid (1,2-diacyl-sn-glycerol 3-phosphate) by esterifying an acyl-group to the sn-2 position of the glycerol backbone. Next, magnesium-dependent phosphatidate phosphatase catalyzes the conversion of phosphatidic acid into diacylglycerol. Last, the enzyme diacylglycerol O-acyltransferase synthesizes triacylglycerol from diacylglycerol and a fatty acyl-CoA.

Reactions
1. NADH + Dihydroxyacetone phosphate + Hydrogen Ion => NAD + Glycerol 3-phosphate; catalyst: Glycerol-3-phosphate dehydrogenase [NAD(+)], cytoplasmic (Gpd1)
2. Oleoyl-CoA + Glycerol 3-phosphate => Coenzyme A + LPA(18:1(9Z)/0:0); catalyst: Glycerol-3-phosphate acyltransferase 1, mitochondrial (Gpam)
3. Transport: LPA(18:1(9Z)/0:0) [Mitochondrial Outer Membrane] => LPA(18:1(9Z)/0:0) [Endoplasmic Reticulum Membrane]
4. LPA(18:1(9Z)/0:0) + Oleoyl-CoA => Coenzyme A + PA(18:1(9Z)/18:1(9Z)); catalyst: 1-acyl-sn-glycerol-3-phosphate acyltransferase beta (Agpat2)
5. Water + PA(18:1(9Z)/18:1(9Z)) => DG(18:1(9Z)/18:1(9Z)/0:0) + Phosphate; catalyst: Phosphatidate phosphatase LPIN1 (Lpin1)
6. DG(18:1(9Z)/18:1(9Z)/0:0) + Gondoyl-CoA => Coenzyme A + TG(18:1(9Z)/18:1(9Z)/20:1(11Z))[iso3]; catalyst: Diacylglycerol O-acyltransferase 1 (Dgat1)

Linked pathways
Glycolysis via Dihydroxyacetone phosphate

Proteins
Diacylglycerol O-acyltransferase 1 (Dgat1, Q9Z2A7); Glycerol-3-phosphate acyltransferase 1, mitochondrial (Gpam, Q61586); Phosphatidate phosphatase LPIN1 (Lpin1, Q91ZP3); 1-acyl-sn-glycerol-3-phosphate acyltransferase beta (Agpat2, Q8K3K7); Glycerol-3-phosphate dehydrogenase [NAD(+)], cytoplasmic (Gpd1, P13707)

Metabolites
Coenzyme A; DG(18:1(9Z)/18:1(9Z)/0:0); Dihydroxyacetone phosphate; Glycerol 3-phosphate; Gondoyl-CoA; Hydrogen Ion; LPA(18:1(9Z)/0:0); NAD; NADH; Oleoyl-CoA; PA(18:1(9Z)/18:1(9Z)); Phosphate; TG(18:1(9Z)/18:1(9Z)/20:1(11Z))[iso3]; Water

Pathway: De Novo Triacylglycerol Biosynthesis TG(18:1(9Z)/18:1(9Z)/20:1(11Z)) (SMP0066379, PW067389)